De Novo Triacylglycerol Biosynthesis TG(20:0/10:0/15:0) (SMP0026202, PW027077)

Organism: Homo sapiens
Category: Metabolite Pathway / Metabolic

Summary:
A triglyceride (TG, triacylglycerol, TAG, or triacylglyceride) is an ester derived from glycerol and three fatty acids. Triglycerides are the main constituents of body fat in humans and other animals, as well as vegetable fat. They are also present in the blood to enable the bidirectional transference of adipose fat and blood glucose from the liver, and are a major component of human skin oils. (Wikipedia) De novo biosynthesis of triglycerides is also known as the phosphatidic acid pathway, and it is mainly associated with the liver and adipose tissue. All membrane-localized enzymes are coloured dark green in the image. First, dihydroxyacetone phosphate (or glycerone phosphate) from glycolysis is used by the cytosolic enzyme glycerol-3-phosphate dehydrogenase [NAD(+)] to synthesize sn-glycerol 3-phosphate. Second, the mitochondrial outer membrane enzyme glycerol-3-phosphate acyltransferase esterifies an acyl-group to the sn-1 position of sn-glycerol 3-phosphate to form 1-acyl-sn-glycerol 3-phosphate (lysophosphatidic acid or LPA). The next three steps are localized to the endoplasmic reticulum membrane. The enzyme 1-acyl-sn-glycerol-3-phosphate acyltransferase converts LPA into phosphatidic acid (1,2-diacyl-sn-glycerol 3-phosphate) by esterifying an acyl-group to the sn-2 position of the glycerol backbone. Next, magnesium-dependent phosphatidate phosphatase catalyzes the conversion of phosphatidic acid into diacylglycerol. Last, the enzyme diacylglycerol O-acyltransferase synthesizes triacylglycerol from diacylglycerol and a fatty acyl-CoA.

Proteins:
Glycerol-3-phosphate acyltransferase 1, mitochondrial (GPAM, Q9HCL2); Glycerol-3-phosphate dehydrogenase [NAD(+)], cytoplasmic (GPD1, P21695); 1-acyl-sn-glycerol-3-phosphate acyltransferase alpha (AGPAT1, Q99943); Diacylglycerol O-acyltransferase 1 (DGAT1, O75907); Phosphatidate phosphatase LPIN1 (LPIN1, Q14693)

Metabolites:
Coenzyme A; DG(20:0/10:0/0:0); Decanoyl-CoA; Dihydroxyacetone phosphate; Eicosanoyl-CoA; Glycerol 3-phosphate; Hydrogen Ion; LPA(20:0/0:0); NAD; NADH; PA(20:0/10:0); Pentadecanoyl-CoA; Phosphate; TG(20:0/10:0/15:0); Water

Steps:
1. NADH + Dihydroxyacetone phosphate + Hydrogen Ion => NAD + Glycerol 3-phosphate; catalysed by Glycerol-3-phosphate dehydrogenase [NAD(+)], cytoplasmic (GPD1)
2. Eicosanoyl-CoA + Glycerol 3-phosphate => Coenzyme A + LPA(20:0/0:0); catalysed by Glycerol-3-phosphate acyltransferase 1, mitochondrial (GPAM)
3. LPA(20:0/0:0) + Decanoyl-CoA => Coenzyme A + PA(20:0/10:0); catalysed by 1-acyl-sn-glycerol-3-phosphate acyltransferase alpha (AGPAT1)
4. Water + PA(20:0/10:0) => DG(20:0/10:0/0:0) + Phosphate; catalysed by Phosphatidate phosphatase LPIN1 (LPIN1)
5. DG(20:0/10:0/0:0) + Pentadecanoyl-CoA => Coenzyme A + TG(20:0/10:0/15:0); catalysed by Diacylglycerol O-acyltransferase 1 (DGAT1)

Linked pathways:
Glycolysis via Dihydroxyacetone phosphate

References:
PMID 18238778, PMID 21873652, PMID 16214399, PMID 8944226, PMID 24549054, PMID 7772607, PMID 14702039, PMID 17974005